FNEB7-bin-3_model_KBase_model (celawson87/reverseEcology): Riboflavin metabolism
Organism: an organism or community that the file does not name
8 reactions and 5 genes.
The model file names no subsystems; reactions are grouped by the subsystem or pathway that their identifiers have in BiGG, VMH, KEGG or MetaCyc, so a group may be only a fragment of its pathway.

1. D ribulose 5 phosphate formate lyase L 3 4 dihydroxybutan 2 one 4 phosphate forming (rxn05040_c0), EC 4.1.99.12
   D-Ribulose5-phosphate => Formate + H+ + 3-4-dihydroxy-2-butanone4-phosphate  (cytosol_0)
   Genes: (FNEB7-bin-3.genome.CDS.7358) and (FNEB7-bin-3.genome.CDS.7358)

2. 5 amino 6 D ribitylaminouracil butanedionetransferase (rxn03080_c0), EC 2.5.1.78
   4--1-D-Ribitylamino-5-aminouracil + 3-4-dihydroxy-2-butanone4-phosphate <=> 2 H2O + Phosphate + H+ + 6-7-Dimethyl-8--1-D-ribityllumazine  (cytosol_0)
   Genes: FNEB7-bin-3.genome.CDS.7223

3. 6 7 Dimethyl 8 1 D ribityllumazine 6 7 dimethyl 8 1 D ribityllumazine 2 3 butanediyltransferase (rxn00048_c0), EC 2.5.1.9
   H+ + 2 6-7-Dimethyl-8--1-D-ribityllumazine => Riboflavin + 4--1-D-Ribitylamino-5-aminouracil  (cytosol_0)
   Genes: FNEB7-bin-3.genome.CDS.7356

4. ATP:riboflavin 5'-phosphotransferase (rxn00392_c0), EC 2.7.1.26
   ATP + Riboflavin <=> ADP + FMN + H+  (cytosol_0)
   Genes: (FNEB7-bin-3.genome.CDS.2797) and (FNEB7-bin-3.genome.CDS.2797)

5. ATP:FMN adenylyltransferase (rxn00122_c0), EC 2.7.7.2
   ATP + FMN => PPi + FAD  (cytosol_0)
   Genes: (FNEB7-bin-3.genome.CDS.2797) and (FNEB7-bin-3.genome.CDS.2797)

6. GTP 7 8 8 9 dihydrolase diphosphate forming (rxn00300_c0), EC 3.5.4.25
   3 H2O + GTP => PPi + Formate + 3 H+ + 2,5-Diamino-6-(5'-phosphoribosylamino)-4-pyrimidineone  (cytosol_0)
   Genes: FNEB7-bin-3.genome.CDS.7358

7. 2 5 Diamino 6 hydroxy 4 5 phosphoribosylamino pyrimidine 2 aminohydrolase (rxn02475_c0), EC 3.5.4.26
   H2O + H+ + 2,5-Diamino-6-(5'-phosphoribosylamino)-4-pyrimidineone => NH3 + 5-Amino-6--5-phosphoribosylaminouracil  (cytosol_0)
   Genes: FNEB7-bin-3.genome.CDS.5559

8. 5-amino-6-(5-phosphoribitylamino)uracil:NADP+ 1'-oxidoreductase (rxn02474_c0), EC 1.1.1.193
   NADP + 5-Amino-6--5-phosphoribitylaminouracil <=> NADPH + H+ + 5-Amino-6--5-phosphoribosylaminouracil  (cytosol_0)
   Genes: ((FNEB7-bin-3.genome.CDS.5559)) or ((FNEB7-bin-3.genome.CDS.5559))

Genes: FNEB7-bin-3.genome.CDS.7358, FNEB7-bin-3.genome.CDS.2797, FNEB7-bin-3.genome.CDS.7223, FNEB7-bin-3.genome.CDS.7356, FNEB7-bin-3.genome.CDS.5559